Reactions with no subsystem in Homo sapiens (part 19 of 42)
Subsystem of ecHuman-basic (HanhanXioyoge/ECOMAP), a genome-scale metabolic model of Homo sapiens. It holds 8150 reactions and 2328 genes.

3427. 1-acylglycerol acylhydrolase (MAR00680), EC 3.1.1.23
   1-acylglycerol-LD-PC pool + H2O => glycerol + H+ + fatty acid pool  (cytosol)
   Genes: MGLL or ABHD12 or ABHD6

3428. Sphingomyelin cholinephosphohydrolase (MAR00795), EC 3.1.4.12
   H2O + SM pool => ceramide pool + H+ + phosphocholine  (cytosol)
   Genes: SMPD3 or SMPD2 or SMPD4 or SMPD1 or ENPP7

3429. acyl-CoA:sphingosine N-acyltransferase (MAR00758), EC 2.3.1.24
   ceramide pool + CoA + H+ => sphingosine + acyl-CoA pool  (cytosol)
   Genes: CERS4 or CERS5 or CERS2 or CERS3 or CERS6 or CERS1

3430. acyl-CoA pool formation and breakdown (MAR10036)
   acyl-CoA pool => 0.0004 (10Z)-heptadecenoyl-CoA + 0.0004 (11Z)-docosenoyl-CoA + 0.0004 (11Z)-eicosenoyl-CoA + 0.0004 (11Z,14Z)-eicosadienoyl-CoA + 0.0004 (11Z,14Z,17Z)-eicosatrienoyl-CoA + 0.0004 (13Z)-docosenoyl-CoA + 0.0004 (13Z)-eicosenoyl-CoA + 0.0004 (13Z)-octadecenoyl-CoA + 0.0004 (13Z,16Z)-docosadienoyl-CoA + 0.0004 (15Z)-tetracosenoyl-CoA + 0.0038 (4Z,7Z,10Z,13Z,16Z)-docosapentaenoyl-CoA + 0.0278 (4Z,7Z,10Z,13Z,16Z,19Z)-docosahexaenoyl-CoA + 0.0004 (5Z,8Z,11Z)-eicosatrienoyl-CoA + 0.0116 (5Z,8Z,11Z,14Z,17Z)-eicosapentaenoyl-CoA + 0.0004 (6Z,9Z)-octadecadienoyl-CoA + 0.0025 (6Z,9Z,12Z,15Z)-octadecatetraenoyl-CoA + 0.0004 (6Z,9Z,12Z,15Z,18Z)-tetracosapentaenoyl-CoA + 0.0004 (6Z,9Z,12Z,15Z,18Z,21Z)-tetracosahexaenoyl-CoA + 0.0004 (7Z)-octadecenoyl-CoA + 0.0004 (7Z)-tetradecenoyl-CoA + 0.0014 (7Z,10Z,13Z,16Z)-docosatetraenoyl-CoA + 0.0059 (7Z,10Z,13Z,16Z,19Z)-docosapentaenoyl-CoA + 0.0004 (8Z,11Z)-eicosadienoyl-CoA + 0.0115 (8Z,11Z,14Z,17Z)-eicosatetraenoyl-CoA + 0.0004 (9E)-octadecenoyl-CoA + 0.0004 (9E)-tetradecenoyl-CoA + 0.0004 (9Z,12Z,15Z,18Z)-tetracosatetraenoyl-CoA + 0.0004 (9Z,12Z,15Z,18Z,21Z)-tetracosapentaenoyl-CoA + 0.0004 10,13,16,19-docosatetraenoyl-CoA + 0.0004 10,13,16-docosatrienoyl-CoA + 0.0004 12,15,18,21-tetracosatetraenoyl-CoA + 0.0004 13,16,19-docosatrienoyl-CoA + 0.0004 5-tetradecenoyl-CoA + 0.0004 7-hexadecenoyl-CoA + 0.0004 9-eicosenoyl-CoA + 0.0004 9-heptadecenoyl-CoA + 0.1083 arachidonyl-CoA + 0.025 cis-vaccenoyl-CoA + 0.0215 dihomo-gamma-linolenoyl-CoA + 0.0004 docosanoyl-CoA + 0.0004 eicosanoyl-CoA + 0.0029 gamma-linolenoyl-CoA + 0.0004 heneicosanoyl-CoA + 0.0004 heptadecanoyl-CoA + 0.0004 hexacosanoyl-CoA + 0.0004 hexacosenoyl-CoA + 0.0004 lauroyl-CoA + 0.0084 linolenoyl-CoA + 0.1915 linoleoyl-CoA + 0.0133 myristoyl-CoA + 0.0004 nonadecanoyl-CoA + 0.1545 oleoyl-CoA + 0.0219 palmitoleoyl-CoA + 0.222 palmitoyl-CoA + 0.0004 pentadecanoyl-CoA + 0.1498 stearoyl-CoA + 0.0004 tetracosanoyl-CoA + 0.0004 tricosanoyl-CoA + 0.0004 tridecanoyl-CoA  (cytosol)

3431. MAR02288, EC 1.14.19.1
   H+ + heptadecanoyl-CoA + NADPH + O2 => (10Z)-heptadecenoyl-CoA + 2 H2O + NADP+  (cytosol)
   Genes: SCD or SCD5

3432. MAR02289, EC 1.14.19.1
   H+ + heptadecanoyl-CoA + NADPH + O2 => 9-heptadecenoyl-CoA + 2 H2O + NADP+  (cytosol)
   Genes: SCD or SCD5

3433. Fatty Acyl Coenzyme A Desaturase (N-C18:2CoA -> N-C18:3CoA) (MAR00145), EC 1.14.19.1
   H+ + linolenoyl-CoA + NADH + O2 => (6Z,9Z,12Z,15Z)-octadecatetraenoyl-CoA + 2 H2O + NAD+  (cytosol)
   Genes: FADS2

3434. Linolenoyl-CoA hydrolase (MAR00350), EC 3.1.2.2
   H2O + linolenoyl-CoA => CoA + H+ + linolenate  (cytosol)
   Genes: ACOT1 or ACOT7 or BAAT

3435. MAR00349, EC 6.2.1.3
   ATP + CoA + linolenate => AMP + linolenoyl-CoA + PPi  (cytosol)
   Genes: ACSL4 or ACSBG1 or ACSL3 or ACSBG2 or SLC27A2 or ACSL1 or ACSL6 or ACSL5

3436. MAR02472, EC 1.14.19.-
   H+ + linolenoyl-CoA + NADPH + O2 => (6Z,9Z,12Z,15Z)-octadecatetraenoyl-CoA + 2 H2O + NADP+  (cytosol)
   Genes: FADS2 or FADS1 or FADS3

3437. MAR02281, EC 1.14.19.1
   H+ + myristoyl-CoA + NADPH + O2 => (9E)-tetradecenoyl-CoA + 2 H2O + NADP+  (cytosol)
   Genes: SCD or SCD5

3438. MAR02282, EC 1.14.19.1
   H+ + myristoyl-CoA + NADPH + O2 => (7Z)-tetradecenoyl-CoA + 2 H2O + NADP+  (cytosol)
   Genes: SCD or SCD5

3439. MAR02284, EC 1.14.19.1
   H+ + myristoyl-CoA + NADPH + O2 => 5-tetradecenoyl-CoA + 2 H2O + NADP+  (cytosol)
   Genes: SCD or SCD5

3440. Tetradecanoyl-CoA:glycylpeptide N-tetradecanoyltransferase (reversible) (MAR09512_REV), EC 2.3.1.97
   glycylpeptide + myristoyl-CoA => CoA + N-tetradecanoylglycylpeptide  (cytosol)
   Genes: NMT1 or NMT2

3441. Tetradecanoyl-CoA:glycylpeptide N-tetradecanoyltransferase (MAR09512), EC 2.3.1.97
   CoA + N-tetradecanoylglycylpeptide => glycylpeptide + myristoyl-CoA  (cytosol)
   Genes: NMT1 or NMT2

3442. Desaturation of Myristic Acid to 9-Tetradecenoic Acid (MAR09938), EC 1.14.19.1
   H+ + myristoyl-CoA + NADH + O2 => 2 H2O + NAD+ + Tetradecenoyl Coenzyme A (N-C14:1)  (cytosol)
   Genes: FADS2

3443. Hydrolysis of Fatty Acyl Coenzyme A (14:1) (MAR11294)
   H2O + Tetradecenoyl Coenzyme A (N-C14:1) => (9E)-tetradecenoic acid + CoA + H+  (cytosol)
   Genes: ACOT1

3444. MAR02286, EC 1.14.19.1
   H+ + NADPH + O2 + palmitoyl-CoA => 2 H2O + NADP+ + palmitoleoyl-CoA  (cytosol)
   Genes: SCD or SCD5

3445. MAR02287, EC 1.14.19.1
   H+ + NADPH + O2 + palmitoyl-CoA => 7-hexadecenoyl-CoA + 2 H2O + NADP+  (cytosol)
   Genes: SCD or SCD5

3446. Palmitoyl-CoA:retinol O-acyltransferase (MAR06671), EC 2.3.1.75, 2.3.1.76, 2.3.1.135
   11-cis-retinol + palmitoyl-CoA => 11-cis-retinyl-palmitate + CoA  (cytosol)
   Genes: DGAT2 or LRAT or AWAT2 or DGAT1 or AWAT1

3447. Palmitoyl-CoA:retinol O-acyltransferase (reversible) (MAR06671_REV), EC 2.3.1.75, 2.3.1.76, 2.3.1.135
   11-cis-retinyl-palmitate + CoA => 11-cis-retinol + palmitoyl-CoA  (cytosol)
   Genes: DGAT2 or LRAT or AWAT2 or DGAT1 or AWAT1

3448. Lecithin Retinol Acyltransferase (11-Cis) (MAR01506), EC 1.14.14.1
   11-cis-retinol + PC-LD pool => 2-lysolecithin pool + retinyl-ester  (cytosol)

3449. MAR06636, EC 3.1.1.1, 3.1.1.3
   H2O + retinyl-ester => H+ + retinol + fatty acid pool  (cytosol)
   Genes: PNPLA4 or LIPE or PNPLA3 or LIPG or AADAC or DAGLA or RBP4 or CES5A or DAGLB or LIPC or CEL or CES3 or CES2 or PNLIP or PNPLA2 or LIPF or PNLIPRP1 or CES1 or PNLIPRP3 or PNLIPRP2

3450. Lecithin Retinol Acyltransferase (MAR01501)
   PC-LD pool + retinol => 2-lysolecithin pool + retinyl-ester  (cytosol)
   Genes: LRAT

3451. all-trans-retinyl ester acylhydrolase, 11-cis-retinol forming (MAR06637), EC 3.1.1.64
   H2O + retinyl-ester => 11-cis-retinol + H+ + fatty acid pool  (cytosol)
   Genes: RPE65

3452. 11-cis-retinol:NAD+ oxidoreductase (reversible) (MAR06638_REV), EC 1.1.1.105
   11-cis-retinol + NAD+ => 11-cis-retinal + H+ + NADH  (cytosol)
   Genes: HSD17B6 or RDH5 or RDH16 or RLBP1 or DHRS4 or SDR16C5 or DHRS4L2 or RBP3

3453. MAR02960, EC 2.5.1.18
   11-cis-retinal + H+ + NADPH + O2 => 4-OH-9-cis-retinal + H2O + NADP+  (cytosol)

3454. MAR06655, EC 1.14.14.1
   4-OH-9-cis-retinal + H+ + NADPH + O2 => 4-oxo-9-cis-retinal + 2 H2O + NADP+  (cytosol)
   Genes: CYP1A2

3455. 11-cis-retinol:NAD+ oxidoreductase (MAR06638), EC 1.1.1.105
   11-cis-retinal + H+ + NADH => 11-cis-retinol + NAD+  (cytosol)
   Genes: HSD17B6 or RDH5 or RDH16 or RLBP1 or DHRS4 or SDR16C5 or DHRS4L2 or RBP3

3456. phosphatidylcholine:retinol O-acyltransferase (MAR06639), EC 2.3.1.135, 2.3.1.75
   11-cis-retinol + PC-LD pool => 1-lysolecithin pool + retinyl-ester  (cytosol)
   Genes: DGAT2 or RBP2 or RBP1 or LRAT or AWAT2 or DGAT1 or AWAT1

3457. 11-cis-retinol: NADP+ oxidoreductase (reversible) (MAR08709_REV), EC 1.1.1.105
   11-cis-retinol + NADP+ => 11-cis-retinal + H+ + NADPH  (cytosol)
   Genes: HSD17B6 or RDH5 or RDH16 or RLBP1 or DHRS4 or SDR16C5 or DHRS4L2 or RBP3

3458. 11-cis-retinol: NADP+ oxidoreductase (MAR08709), EC 1.1.1.105
   11-cis-retinal + H+ + NADPH => 11-cis-retinol + NADP+  (cytosol)
   Genes: HSD17B6 or RDH5 or RDH16 or RLBP1 or DHRS4 or SDR16C5 or DHRS4L2 or RBP3

3459. all-trans-Retinol 11-cis-trans-isomerase (MAR08711)
   11-cis-retinol => retinol  (cytosol)

3460. retinol: NADP+ oxidoreductase (MAR06630), EC 1.1.1.300
   NADP+ + retinol => H+ + NADPH + retinal  (cytosol)
   Genes: RDH11 or DHRS9 or RDH8 or RDH10 or RDH12 or DHRS3

3461. retinal:NAD+ oxidoreductase (MAR06646), EC 1.2.1.36
   H2O + NAD+ + retinal => 2 H+ + NADH + retinoate  (cytosol)
   Genes: ALDH1A2 or ALDH1A1 or ALDH1A3

3462. MAR06657, EC 1.14.14.1
   H+ + NADPH + O2 + retinoate => 18-hydroxy-all-trans-retinoate + H2O + NADP+  (cytosol)
   Genes: CYP3A43 or CYP2D6 or CYP3A5 or CYP2C18 or CYP2E1 or CYP2J2 or CYP19A1 or CYP1B1 or CYP2C9 or CYP2C8 or CYP1A1 or CYP1A2 or CYP4B1 or CYP2U1 or CYP3A4 or CYP3A7 or CYP2C19 or CYP2S1 or CYP4F11 or CYP4Z1 or CYP4F12 or CYP4X1 or CYP4F8 or CYP2B6 or CYP2F1 or CYP2A13 or CYP2A7 or CYP2A6

3463. (reversible) (MAR06659_REV)
   retinoate => 9-cis-retinoate  (cytosol)

3464. MAR06659
   9-cis-retinoate => retinoate  (cytosol)

3465. (reversible) (MAR06661_REV)
   retinoate => 13-cis-retinoate  (cytosol)
   Genes: GSTM1

3466. MAR06661
   13-cis-retinoate => retinoate  (cytosol)
   Genes: GSTM1

3467. MAR06700, EC 1.14.-.-
   H+ + NADPH + O2 + retinoate => 4-hydroxy-all-trans-retinoate + H2O + NADP+  (cytosol)
   Genes: CYP26A1

3468. MAR06702, EC 1.14.-.-
   4-hydroxy-all-trans-retinoate + H+ + NADPH + O2 => 4-oxo-all-trans-retinoate + 2 H2O + NADP+  (cytosol)
   Genes: CYP26B1

3469. MAR08698
   2 H+ + NADPH + retinoate => H2O + NADP+ + retinal  (cytosol)

3470. MAR06648, EC 1.14.14.1
   H+ + NADPH + O2 + retinal => 4-OH-retinal + H2O + NADP+  (cytosol)
   Genes: CYP1A2

3471. all-trans-Retinal 11-cis-trans-isomerase (MAR06651)
   retinal => 11-cis-retinal  (cytosol)
   Genes: RBP2 or RBP1

3472. (reversible) (MAR06672_REV)
   retinal => 13-cis-retinal  (cytosol)

3473. MAR06672
   13-cis-retinal => retinal  (cytosol)

3474. (reversible) (MAR06690_REV)
   PE-LD pool + retinal => APE + H+ + H2O  (cytosol)

3475. (reversible) (MAR06691_REV)
   APE + H+ + retinal => A2PE-H2 + H2O  (cytosol)

3476. MAR06692
   A2PE-H2 + FAD => A2PE + FADH2  (cytosol)

3477. MAR06693
   A2PE + H2O => H+ + N-retinylidene-N-retinylethanolamine + phosphatidate-LD-PE pool  (cytosol)

3478. MAR06694
   N-retinylidene-N-retinylethanolamine => iso-A2E(13-cis)  (cytosol)

3479. (reversible) (MAR06694_REV)
   iso-A2E(13-cis) => N-retinylidene-N-retinylethanolamine  (cytosol)

3480. MAR06695
   N-retinylidene-N-retinylethanolamine => iso-A2E(11-cis)  (cytosol)

3481. (reversible) (MAR06695_REV)
   iso-A2E(11-cis) => N-retinylidene-N-retinylethanolamine  (cytosol)

3482. MAR06697
   N-retinylidene-N-retinylethanolamine => iso-A2E(9-cis)  (cytosol)

3483. (reversible) (MAR06697_REV)
   iso-A2E(9-cis) => N-retinylidene-N-retinylethanolamine  (cytosol)

3484. MAR06699
   N-retinylidene-N-retinylethanolamine => iso-A2E(9,13-di-cis)  (cytosol)

3485. (reversible) (MAR06699_REV)
   iso-A2E(9,13-di-cis) => N-retinylidene-N-retinylethanolamine  (cytosol)

3486. (reversible) (MAR08698_REV)
   H2O + NADP+ + retinal => 2 H+ + NADPH + retinoate  (cytosol)

3487. MAR08700
   H+ + NADPH + O2 + retinoate => 4-hydroxyretinoic acid + H2O + NADP+  (cytosol)
   Genes: CYP2J2 or CYP2C9 or CYP2C8

3488. MAR08703
   O2 + 2 retinoate => 2 4-oxo-13-cis-retinoate  (cytosol)

3489. (reversible) (MAR08704_REV)
   4-oxo-13-cis-retinoate => 13-cis-oxo-retinoate  (cytosol)

3490. MAR08704
   13-cis-oxo-retinoate => 4-oxo-13-cis-retinoate  (cytosol)

3491. MAR08712
   ATP + CoA + retinoate => AMP + PPi + retinoyl-CoA  (cytosol)

3492. (reversible) (MAR08702_REV)
   retinal => 9-cis-retinal  (cytosol)

3493. MAR02993, EC 2.5.1.18
   9-cis-retinal + H+ + NADPH + O2 => 4-OH-retinal + H2O + NADP+  (cytosol)

3494. 9-cis-retinol:NAD+ oxidoreductase (MAR06644), EC 1.1.1.105
   9-cis-retinal + H+ + NADH => 9-cis-retinol + NAD+  (cytosol)
   Genes: HSD17B6 or RDH5 or RDH16 or RLBP1 or DHRS4 or SDR16C5 or DHRS4L2 or ADH4 or RBP3

3495. Lecithin Retinol Acyltransferase (9-Cis) (MAR01507), EC 5.4.99.7
   9-cis-retinol + PC-LD pool => 2-lysolecithin pool + Fatty Acid 9-Cis-Retinol  (cytosol)

3496. Retinol Dehydrogenase (9-Cis, NADPH) (MAR01690), EC 1.1.1.105
   9-cis-retinol + NADP+ => 9-cis-retinal + H+ + NADPH  (cytosol)
   Genes: RDH11 or RDH8 or RDH12 or RDH13 or SDR16C5 or RDH14

3497. MAR06653, EC 1.14.14.1
   9-cis-retinal + H+ + NADPH + O2 => 4-OH-9-cis-retinal + H2O + NADP+  (cytosol)
   Genes: CYP1A2

3498. MAR08702
   9-cis-retinal => retinal  (cytosol)

3499. 9-cis-retinol:NAD+ oxidoreductase (reversible) (MAR06644_REV), EC 1.1.1.105
   9-cis-retinol + NAD+ => 9-cis-retinal + H+ + NADH  (cytosol)
   Genes: HSD17B6 or RDH5 or RDH16 or RLBP1 or DHRS4 or SDR16C5 or DHRS4L2 or ADH4 or RBP3

3500. MAR06675, EC 1.2.1.36
   13-cis-retinal + H2O + NAD+ => 13-cis-retinoate + 2 H+ + NADH  (cytosol)
   Genes: ALDH1A2 or ALDH1A1

3501. (reversible) (MAR06675_REV), EC 1.2.1.36
   13-cis-retinoate + 2 H+ + NADH => 13-cis-retinal + H2O + NAD+  (cytosol)
   Genes: ALDH1A2 or ALDH1A1

3502. MAR06677, EC 1.14.-.-
   13-cis-retinal + H+ + NADPH + O2 => 4-OH-13-cis-retinal + H2O + NADP+  (cytosol)
   Genes: CYP26A1

3503. MAR08699
   13-cis-retinal + H2O + NADP+ => 13-cis-retinoate + 2 H+ + NADPH  (cytosol)

3504. MAR06681, EC 1.14.-.-
   13-cis-retinoate + H+ + NADPH + O2 => 4-oxo-13-cis-retinoate + H2O + NADP+  (cytosol)
   Genes: CYP26B1

3505. MAR06683, EC 1.14.-.-
   13-cis-retinoate + H+ + NADPH + O2 => 5,6-epoxy-13-cis-retinoate + H2O + NADP+  (cytosol)
   Genes: CYP26B1

3506. MAR06687, EC 1.14.-.-
   13-cis-retinoate + H+ + NADPH + O2 => 5,8-epoxy-13-cis-retinoate + H2O + NADP+  (cytosol)
   Genes: CYP26B1

3507. (reversible) (MAR08699_REV)
   13-cis-retinoate + 2 H+ + NADPH => 13-cis-retinal + H2O + NADP+  (cytosol)

3508. MAR08710, EC 1.1.1.315
   13-cis-retinal + H+ + NADH => 13-cis-retinol + NAD+  (cytosol)
   Genes: RDH5

3509. (reversible) (MAR08710_REV), EC 1.1.1.315
   13-cis-retinol + NAD+ => 13-cis-retinal + H+ + NADH  (cytosol)
   Genes: RDH5

3510. MAR08706
   2 13-cis-retinoate + O2 => 2 13-cis-oxo-retinoate  (cytosol)

3511. (reversible) (MAR06663_REV), EC 5.-.-.-
   9-cis-retinoate => 9,13-cis-retinoate  (cytosol)

3512. MAR06663, EC 5.-.-.-
   9,13-cis-retinoate => 9-cis-retinoate  (cytosol)

3513. MAR06664, EC 1.14.-.-
   9-cis-retinoate + NADPH + O2 => 4-oxo-9-cis-retinoate + H+ + H2O + NADP+  (cytosol)
   Genes: CYP26B1

3514. retinol:NAD+ oxidoreductase (MAR06631), EC 1.1.1.1, 1.1.1.105
   NAD+ + retinol => H+ + NADH + retinal  (cytosol)
   Genes: HSD17B6 or RDH5 or ADHFE1 or SDR16C5 or ADH6 or ADH1A or ADH7 or ADH1B or ADH5 or ADH4 or ADH1C

3515. MAR06634, EC 1.14.-.-
   NADPH + O2 + retinol => 4-oxoretinol + H+ + H2O + NADP+  (cytosol)
   Genes: CYP26A1

3516. MAR20068
   4-oxoretinol + NAD+ => H+ + NADH + all-trans-4-oxoretinal  (cytosol)
   Genes: ADH1B

3517. phosphatidylcholine:retinol O-acyltransferase (MAR06635), EC 2.3.1.135, 2.3.1.75
   PC-LD pool + retinol => 1-lysolecithin pool + retinyl-ester  (cytosol)
   Genes: DGAT2 or RBP2 or RBP1 or LRAT or AWAT2 or DGAT1 or AWAT1

3518. MAR06640, EC 4.2.1.-
   retinol => anhydroretinol + H2O  (cytosol)
   Genes: RPP14 or SCARF2

3519. MAR06641, EC 1.14.-.-
   H+ + NADPH + O2 + retinol => 4-hydroxyvitamin A1 + H2O + NADP+  (cytosol)
   Genes: CYP26B1

3520. MAR06643
   retinol => 9-cis-retinol  (cytosol)
   Genes: RBP2 or RBP1

3521. MAR06645
   retinol => 13-cis-retinol  (cytosol)
   Genes: RBP2 or RBP1

3522. all-trans-Retinol 11-cis-trans-isomerase (reversible) (MAR08711_REV)
   retinol => 11-cis-retinol  (cytosol)

3523. Pentadecanoyl-CoA hydrolase (MAR00214), EC 3.1.2.2
   H2O + pentadecanoyl-CoA => CoA + H+ + pentadecylic acid  (cytosol)
   Genes: ACOT1 or ACOT7 or BAAT or ACOT13 or THEM4

3524. MAR00213, EC 6.2.1.3
   ATP + CoA + pentadecylic acid => AMP + pentadecanoyl-CoA + PPi  (cytosol)
   Genes: ACSL4 or ACSBG1 or ACSL3 or ACSBG2 or SLC27A2 or ACSL1 or ACSL6 or ACSL5

3525. Tridecanoyl-CoA hydrolase (MAR00193), EC 3.1.2.2
   H2O + tridecanoyl-CoA => CoA + H+ + tridecylic acid  (cytosol)
   Genes: ACOT1 or ACOT7 or BAAT or ACOT13

3526. MAR00192, EC 6.2.1.3
   ATP + CoA + tridecylic acid => AMP + PPi + tridecanoyl-CoA  (cytosol)
   Genes: ACSL4 or ACSBG1 or ACSL3 or ACSBG2 or SLC27A2 or ACSL1 or ACSL6 or ACSL5

3527. ATP:ceramide 1-phosphotransferase (MAR00760), EC 2.7.1.138
   ATP + ceramide pool => ADP + ceramide-1P pool + H+  (cytosol)
   Genes: CERK

3528. 3-sn-phosphatidate phosphohydrolase (MAR00767), EC 3.1.3.4
   ceramide-1P pool + H2O => ceramide pool + Pi  (cytosol)
   Genes: PLPP1 or LPIN2 or PLPPR2 or PLPPR4 or PLPPR3 or LPIN3 or LPIN1 or PLPP2 or PLPP5 or PLPP3 or PLPP4

3529. MAR08245
   H2O + SM pool => sphingosylphosphorylcholine + fatty acid pool  (cytosol)

3530. MAR08246, EC 3.1.4.12
   H2O + sphingosylphosphorylcholine => H+ + phosphocholine + sphingosine  (cytosol)
   Genes: SMPD3 or SMPD2 or SMPD4 or SMPD1 or ENPP7

3531. MAR02229, EC 2.3.1.85
   3-oxopentanoyl-[ACP] + H+ + NADPH => 3-hydroxypentanoyl-[ACP] + NADP+  (cytosol)
   Genes: FASN

3532. MAR02230, EC 2.3.1.85
   3-hydroxypentanoyl-[ACP] => (2E)-pentenoyl-[ACP] + H2O  (cytosol)
   Genes: FASN

3533. MAR02231, EC 2.3.1.85
   (2E)-pentenoyl-[ACP] + H+ + NADPH => NADP+ + pentanoyl-[ACP]  (cytosol)
   Genes: FASN

3534. MAR02232, EC 2.3.1.85
   H+ + malonyl-[ACP] + pentanoyl-[ACP] => [ACP] + 3-oxoheptanoyl-[ACP] + CO2  (cytosol)
   Genes: FASN

3535. MAR02233, EC 2.3.1.85
   3-oxoheptanoyl-[ACP] + H+ + NADPH => 3-hydroxyheptanoyl-[ACP] + NADP+  (cytosol)
   Genes: FASN

3536. MAR02234, EC 2.3.1.85
   3-hydroxyheptanoyl-[ACP] => (2E)-heptenoyl-[ACP] + H2O  (cytosol)
   Genes: FASN

3537. MAR02235, EC 2.3.1.85
   (2E)-heptenoyl-[ACP] + H+ + NADPH => heptanoyl-[ACP] + NADP+  (cytosol)
   Genes: FASN

3538. MAR02236, EC 2.3.1.85
   H+ + heptanoyl-[ACP] + malonyl-[ACP] => [ACP] + 3-oxononanoyl-[ACP] + CO2  (cytosol)
   Genes: FASN

3539. MAR02237, EC 2.3.1.85
   3-oxononanoyl-[ACP] + H+ + NADPH => 3-hydroxynonanoyl-[ACP] + NADP+  (cytosol)
   Genes: FASN

3540. MAR02238, EC 2.3.1.85
   3-hydroxynonanoyl-[ACP] => (2E)-nonenoyl-[ACP] + H2O  (cytosol)
   Genes: FASN

3541. MAR02239, EC 2.3.1.85
   (2E)-nonenoyl-[ACP] + H+ + NADPH => NADP+ + nonanoyl-[ACP]  (cytosol)
   Genes: FASN

3542. MAR02240, EC 2.3.1.85
   H+ + malonyl-[ACP] + nonanoyl-[ACP] => [ACP] + 3-oxoundecanoyl-[ACP] + CO2  (cytosol)
   Genes: FASN

3543. MAR02241, EC 2.3.1.85
   3-oxoundecanoyl-[ACP] + H+ + NADPH => 3-hydroxyundecanoyl-[ACP] + NADP+  (cytosol)
   Genes: FASN

3544. MAR02242, EC 2.3.1.85
   3-hydroxyundecanoyl-[ACP] => (2E)-undecenoyl-[ACP] + H2O  (cytosol)
   Genes: FASN

3545. MAR02243, EC 2.3.1.85
   (2E)-undecenoyl-[ACP] + H+ + NADPH => NADP+ + undecanoyl-[ACP]  (cytosol)
   Genes: FASN

3546. MAR02244, EC 2.3.1.85
   H+ + malonyl-[ACP] + undecanoyl-[ACP] => [ACP] + 3-oxotridecanoyl-[ACP] + CO2  (cytosol)
   Genes: FASN

3547. MAR02245, EC 2.3.1.85
   3-oxotridecanoyl-[ACP] + H+ + NADPH => 3-hydroxytridecanoyl-[ACP] + NADP+  (cytosol)
   Genes: FASN

3548. MAR02246, EC 2.3.1.85
   3-hydroxytridecanoyl-[ACP] => (2E)-tridecenoyl-[ACP] + H2O  (cytosol)
   Genes: FASN

3549. MAR02247, EC 2.3.1.85
   (2E)-tridecenoyl-[ACP] + H+ + NADPH => NADP+ + tridecanoyl-[ACP]  (cytosol)
   Genes: FASN

3550. MAR02248, EC 3.1.2.14, 2.3.1.85
   H2O + tridecanoyl-[ACP] => [ACP] + H+ + tridecylic acid  (cytosol)
   Genes: OLAH or FASN

3551. MAR02249, EC 2.3.1.85
   H+ + malonyl-[ACP] + tridecanoyl-[ACP] => [ACP] + 3-oxopentadecanoyl-[ACP] + CO2  (cytosol)
   Genes: FASN

3552. MAR02250, EC 2.3.1.85
   3-oxopentadecanoyl-[ACP] + H+ + NADPH => 3-hydroxypentadecanoyl-[ACP] + NADP+  (cytosol)
   Genes: FASN

3553. MAR02251, EC 2.3.1.85
   3-hydroxypentadecanoyl-[ACP] => (2E)-pentadecenoyl-[ACP] + H2O  (cytosol)
   Genes: FASN

3554. MAR02252, EC 2.3.1.85
   (2E)-pentadecenoyl-[ACP] + H+ + NADPH => NADP+ + pentadecanoyl-[ACP]  (cytosol)
   Genes: FASN

3555. MAR02253, EC 3.1.2.14, 2.3.1.85
   H2O + pentadecanoyl-[ACP] => [ACP] + H+ + pentadecylic acid  (cytosol)
   Genes: OLAH or FASN

3556. MAR02254, EC 2.3.1.85
   H+ + malonyl-[ACP] + pentadecanoyl-[ACP] => [ACP] + 3-oxoheptadecanoyl-[ACP] + CO2  (cytosol)
   Genes: FASN

3557. MAR02255, EC 2.3.1.85
   3-oxoheptadecanoyl-[ACP] + H+ + NADPH => 3-hydroxyheptadecanoyl-[ACP] + NADP+  (cytosol)
   Genes: FASN

3558. MAR02256, EC 2.3.1.85
   3-hydroxyheptadecanoyl-[ACP] => (2E)-heptadecenoyl-[ACP] + H2O  (cytosol)
   Genes: FASN

3559. MAR02257, EC 2.3.1.85
   (2E)-heptadecenoyl-[ACP] + H+ + NADPH => heptadecanoyl-[ACP] + NADP+  (cytosol)
   Genes: FASN

3560. MAR02258, EC 3.1.2.14, 2.3.1.85
   H2O + heptadecanoyl-[ACP] => [ACP] + H+ + margaric acid  (cytosol)
   Genes: OLAH or FASN

3561. (3R)-3-hydroxyhexanoyl-[acyl-carrier-protein]:NADP+ oxidoreductase (MAR02157), EC 2.3.1.85, 2.3.1.86, 1.1.1.100
   3-oxohexanoyl-[ACP] + H+ + NADPH => D-3-hydroxyhexanoyl-[ACP] + NADP+  (cytosol)
   Genes: FASN

3562. (3R)-3-hydroxybutanoyl-[acyl-carrier-protein] hydro-lyase (MAR02158), EC 2.3.1.85, 4.2.1.59
   D-3-hydroxyhexanoyl-[ACP] => (2E)-hexenoyl-[ACP] + H2O  (cytosol)
   Genes: FASN

3563. hexanoyl-[acp]:NADP+ trans-2-oxidoreductase (MAR02159), EC 2.3.1.85, 1.3.1.39
   (2E)-hexenoyl-[ACP] + H+ + NADPH => hexanoyl-[ACP] + NADP+  (cytosol)
   Genes: FASN

3564. hexanoyl-[acyl-carrier protein]:malonyl-[acyl-carrier-protein] C-acyltransferase (decarboxylating) (MAR02160), EC 2.3.1.85, 2.3.1.41, 2.3.1.179
   H+ + hexanoyl-[ACP] + malonyl-[ACP] => [ACP] + 3-oxooctanoyl-[ACP] + CO2  (cytosol)
   Genes: OXSM or FASN

3565. (3R)-3-hydroxyoctanoyl-[acyl-carrier-protein]:NADP+ oxidoreductase (MAR02161), EC 2.3.1.85, 2.3.1.86, 1.1.1.100
   3-oxooctanoyl-[ACP] + H+ + NADPH => (R)-3-hydroxyoctanoyl-[ACP] + NADP+  (cytosol)
   Genes: FASN

3566. (3R)-3-hydroxyoctanoyl-[acyl-carrier-protein] hydro-lyase (MAR02162), EC 2.3.1.85, 4.2.1.59
   (R)-3-hydroxyoctanoyl-[ACP] => (2E)-octenoyl-[ACP] + H2O  (cytosol)
   Genes: FASN

3567. octanoyl-[acp]:NADP+ trans-2-oxidoreductase (MAR02163), EC 2.3.1.85, 1.3.1.39
   (2E)-octenoyl-[ACP] + H+ + NADPH => NADP+ + octanoyl-[ACP]  (cytosol)
   Genes: FASN

3568. Octanoyl-[acyl-carrier protein]:malonyl-[acyl-carrier-protein] C-acyltransferase (decarboxylating) (MAR02164), EC 2.3.1.85, 2.3.1.41, 2.3.1.179
   H+ + malonyl-[ACP] + octanoyl-[ACP] => [ACP] + 3-oxodecanoyl-[ACP] + CO2  (cytosol)
   Genes: OXSM or FASN

3569. (3R)-3-hydroxydecanoyl-[acyl-carrier-protein]:NADP+ oxidoreductase (MAR02165), EC 2.3.1.85, 2.3.1.86, 1.1.1.100
   3-oxodecanoyl-[ACP] + H+ + NADPH => (R)-3-hydroxydecanoyl-[ACP] + NADP+  (cytosol)
   Genes: FASN

3570. (3R)-3-hydroxydecanoyl-[acyl-carrier-protein] hydro-lyase (MAR02166), EC 2.3.1.85, 4.2.1.59
   (R)-3-hydroxydecanoyl-[ACP] => (2E)-decenoyl-[ACP] + H2O  (cytosol)
   Genes: FASN

3571. decanoyl-[acp]:NADP+ trans-2-oxidoreductase (MAR02167), EC 2.3.1.85, 1.3.1.39
   (2E)-decenoyl-[ACP] + H+ + NADPH => decanoyl-[ACP] + NADP+  (cytosol)
   Genes: FASN

3572. Decanoyl-[acyl-carrier protein]:malonyl-[acyl-carrier-protein] C-acyltransferase (decarboxylating) (MAR02168), EC 2.3.1.85, 2.3.1.41, 2.3.1.179
   decanoyl-[ACP] + H+ + malonyl-[ACP] => [ACP] + 3-oxododecanoyl-[ACP] + CO2  (cytosol)
   Genes: OXSM or FASN

3573. (3R)-3-hydroxydodecanoyl-[acyl-carrier-protein]:NADP+ oxidoreductase (MAR02169), EC 2.3.1.85, 2.3.1.86, 1.1.1.100
   3-oxododecanoyl-[ACP] + H+ + NADPH => D-3-hydroxydodecanoyl-[ACP] + NADP+  (cytosol)
   Genes: FASN

3574. (3R)-3-hydroxydodecanoyl-[acyl-carrier-protein] hydro-lyase (MAR02170), EC 2.3.1.85, 4.2.1.59
   D-3-hydroxydodecanoyl-[ACP] => (2E)-dodecenoyl-[ACP] + H2O  (cytosol)
   Genes: FASN

3575. dodecanoyl-[acp]:NADP+ trans-2-oxidoreductase (MAR02171), EC 2.3.1.85, 1.3.1.39
   (2E)-dodecenoyl-[ACP] + H+ + NADPH => dodecanoyl-[ACP] + NADP+  (cytosol)
   Genes: FASN

3576. dodecanoyl-[acyl-carrier-protein] hydrolase (MAR02172), EC 3.1.2.14, 3.1.2.21
   dodecanoyl-[ACP] + H2O => [ACP] + H+ + lauric acid  (cytosol)
   Genes: OLAH or FASN

3577. MAR08036, EC 1.14.15.3
   H+ + lauric acid + NADPH + O2 => 12-hydroxydodecanoic acid + H2O + NADP+  (cytosol)
   Genes: CYP4A22 or CYP4A11

3578. MAR20056, EC 1.2.1.3, 1.2.1.48, 1.2.1.5
   2 H+ + lauric acid + NADH => H2O + NAD+ + dodecanal  (cytosol)
   Genes: ALDH3A2

3579. dodecanoyl-[acyl-carrier-protein]:malonyl-[acyl-carrier-protein] C-acyltransferase (decarboxylating) (MAR02173), EC 2.3.1.85, 2.3.1.41, 2.3.1.179
   dodecanoyl-[ACP] + H+ + malonyl-[ACP] => [ACP] + 3-oxotetradecanoyl-[ACP] + CO2  (cytosol)
   Genes: OXSM or FASN

3580. (3R)-3-hydroxytetradecanoyl-[acyl-carrier-protein]:NADP+ oxidoreductase (MAR02174), EC 2.3.1.85, 2.3.1.86, 1.1.1.100
   3-oxotetradecanoyl-[ACP] + H+ + NADPH => HMA + NADP+  (cytosol)
   Genes: FASN

3581. (3R)-3-hydroxytetradecanoyl-[acyl-carrier-protein]:NADP+ oxidoreductase (reversible) (MAR02174_REV), EC 2.3.1.85, 2.3.1.86, 1.1.1.100
   HMA + NADP+ => 3-oxotetradecanoyl-[ACP] + H+ + NADPH  (cytosol)
   Genes: FASN

3582. (3R)-3-hydroxytetradecanoyl-[acyl-carrier-protein] hydro-lyase (MAR02175), EC 2.3.1.85, 4.2.1.59
   HMA => (2E)-tetradecenoyl-[ACP] + H2O  (cytosol)
   Genes: FASN

3583. tetradecanoyl-[acp]:NADP+ trans-2-oxidoreductase (MAR02176), EC 2.3.1.85, 1.3.1.39
   (2E)-tetradecenoyl-[ACP] + H+ + NADPH => NADP+ + tetradecanoyl-[ACP]  (cytosol)
   Genes: FASN

3584. tetradecanoyl-[acyl-carrier protein] hydrolase (MAR02177), EC 3.1.2.14, 2.3.1.85
   H2O + tetradecanoyl-[ACP] => [ACP] + H+ + myristic acid  (cytosol)
   Genes: OLAH or FASN

3585. MAR08037, EC 1.14.15.3
   H+ + myristic acid + NADPH + O2 => 14-hydroxytetradecanoic acid + H2O + NADP+  (cytosol)
   Genes: CYP4A22 or CYP4A11

3586. Tetradecanoyl-[acyl-carrier protein]:malonyl-[acyl-carrier-protein] C-acyltransferase (decarboxylating) (MAR02178), EC 2.3.1.85, 2.3.1.41, 2.3.1.179
   H+ + malonyl-[ACP] + tetradecanoyl-[ACP] => [ACP] + 3-oxohexadecanoyl-[ACP] + CO2  (cytosol)
   Genes: OXSM or FASN

3587. (3R)-3-hydroxypalmitoyl-[acyl-carrier-protein]:NADP+ oxidoreductase (MAR02179), EC 2.3.1.85, 2.3.1.86, 1.1.1.100
   3-oxohexadecanoyl-[ACP] + H+ + NADPH => (R)-3-hydroxypalmitoyl-[ACP] + NADP+  (cytosol)
   Genes: FASN

3588. (3R)-3-hydroxypalmitoyl-[acyl-carrier-protein] hydro-lyase (MAR02180), EC 2.3.1.85, 4.2.1.59
   (R)-3-hydroxypalmitoyl-[ACP] => (2E)-hexadecenoyl-[ACP] + H2O  (cytosol)
   Genes: FASN

3589. hexadecanoyl-[acp]:NADP+ trans-2-oxidoreductase (MAR02181), EC 2.3.1.85, 1.3.1.39
   (2E)-hexadecenoyl-[ACP] + H+ + NADPH => hexadecanoyl-[ACP] + NADP+  (cytosol)
   Genes: FASN

3590. hexadecanoyl-[acyl-carrier protein] hydrolase (MAR02182), EC 3.1.2.14, 2.3.1.85
   H2O + hexadecanoyl-[ACP] => [ACP] + H+ + palmitate  (cytosol)
   Genes: OLAH or FASN

3591. MAR20016, EC 1.2.1.48
   2 H+ + NADH + palmitate => H2O + hexadecanal + NAD+  (cytosol)
   Genes: ALDH3B2 or ALDH3B2 or ALDH3B1 or ALDH3A2

3592. 3-Oxoacyl-Acp Synthase, Mitochondrial Polyunsaturated Fatty Acid Biosynthesis (MAR02322), EC 2.3.1.85
   H+ + hexadecanoyl-[ACP] + malonyl-[ACP] => [ACP] + CO2 + 3-Oxostearoyl-ACP  (cytosol)
   Genes: OXSM

3593. Fatty Acid Synthase Polyunsaturated Fatty Acid Biosynthesis (MAR02323), EC 2.3.1.85
   H+ + NADPH + 3-Oxostearoyl-ACP => NADP+ + 3-Hydroxystearoyl-ACP  (cytosol)
   Genes: FASN

3594. Fatty Acid Synthase Polyunsaturated Fatty Acid Biosynthesis (MAR02325), EC 2.3.1.85
   3-Hydroxystearoyl-ACP => H2O + (2E)-Octadecenoyl-ACP  (cytosol)
   Genes: FASN

3595. Fatty Acid Synthase Polyunsaturated Fatty Acid Biosynthesis (MAR02327), EC 2.3.1.85
   H+ + NADPH + (2E)-Octadecenoyl-ACP => NADP+ + Stearoyl-ACP  (cytosol)
   Genes: FASN

3596. Oleoyl-Acp Hydrolase (MAR02329), EC 2.3.1.85
   H2O + Stearoyl-ACP => [ACP] + H+ + stearate  (cytosol)
   Genes: OLAH

3597. Long-Chain-Fatty-Acid---Coa Ligase (MAR02312), EC 6.2.1.3
   ATP + CoA + palmitolate => (2E)-hexadecenoyl-CoA + AMP + PPi  (cytosol)
   Genes: ACSL4 or ACSL3 or ACSBG2 or SLC27A2 or ACSL1 or ACSL6 or ACSL5

3598. linoleate:oxygen 9-oxidoreductase (MAR02437)
   linoleate + O2 => 9(S)-HPODE  (cytosol)

3599. MAR02438, EC 1.14.99.1
   9(S)-HPODE + H+ + NADPH => 9-hydroxyoctadecadienoate + H2O + NADP+  (cytosol)
   Genes: PTGS2 or PTGS1

3600. (reversible) (MAR02438_REV), EC 1.14.99.1
   9-hydroxyoctadecadienoate + H2O + NADP+ => 9(S)-HPODE + H+ + NADPH  (cytosol)
   Genes: PTGS2 or PTGS1

3601. linoleate:oxygen 11S-oxidoreductase (MAR02439), EC 1.13.11.45
   linoleate + O2 => 11-HpODE  (cytosol)

3602. Linoleate:oxygen 13-oxidoreductase (MAR02440), EC 1.13.11.12, 1.13.11.33
   linoleate + O2 => 13(S)-HPODE  (cytosol)
   Genes: ALOX15 or ALOX15B

3603. MAR02455, EC 1.14.14.1
   H+ + linoleate + NADPH + O2 => 9(10)-EpOME + H2O + NADP+  (cytosol)
   Genes: CYP3A43 or CYP2D6 or CYP3A5 or CYP2C18 or CYP2E1 or CYP2J2 or CYP19A1 or CYP1B1 or CYP2C9 or CYP2C8 or CYP1A1 or CYP1A2 or CYP4B1 or CYP2U1 or CYP3A4 or CYP3A7 or CYP2C19 or CYP2S1 or CYP4F11 or CYP4Z1 or CYP4F12 or CYP4X1 or CYP4F8 or CYP2B6 or CYP2F1 or CYP2A13 or CYP2A7 or CYP2A6

3604. MAR02457, EC 1.14.14.1
   H+ + linoleate + NADPH + O2 => 12(13)-EpOME + H2O + NADP+  (cytosol)
   Genes: CYP3A43 or CYP2D6 or CYP3A5 or CYP2C18 or CYP2E1 or CYP2J2 or CYP19A1 or CYP1B1 or CYP2C9 or CYP2C8 or CYP1A1 or CYP1A2 or CYP4B1 or CYP2U1 or CYP3A4 or CYP3A7 or CYP2C19 or CYP2S1 or CYP4F11 or CYP4Z1 or CYP4F12 or CYP4X1 or CYP4F8 or CYP2B6 or CYP2F1 or CYP2A13 or CYP2A7 or CYP2A6

3605. (3R)-3-hydroxybutanoyl-[acyl-carrier protein]:NADP+ oxidoreductase (MAR02153), EC 2.3.1.85, 2.3.1.86, 1.1.1.100
   acetoacetyl-[ACP] + H+ + NADPH => (R)-3-hydroxybutanoyl-[ACP] + NADP+  (cytosol)
   Genes: FASN

3606. (3R)-3-hydroxybutanoyl-[acyl-carrier-protein] hydro-lyase (MAR02154), EC 2.3.1.85, 4.2.1.59
   (R)-3-hydroxybutanoyl-[ACP] => but-2-enoyl-[ACP] + H2O  (cytosol)
   Genes: FASN

3607. butyryl-[acp]:NADP+ trans-2-oxidoreductase (MAR02155), EC 2.1.3.85, 1.3.1.39
   but-2-enoyl-[ACP] + H+ + NADPH => butyryl-[ACP] + NADP+  (cytosol)
   Genes: PECR or MECR or FASN

3608. Nalpha-(beta-alanyl)-L-histidine hydrolase (MAR04427), EC 3.4.13.3, 3.4.13.20
   carnosine + H2O => beta-alanine + histidine  (cytosol)
   Genes: CNDP2 or CNDP1

3609. [peptide]-glycine,ascorbate:oxygen oxidoreductase (2-hydroxylating) (reversible) (MAR09542_REV), EC 1.14.17.3
   ascorbate + O2 + peptidylglycine => dehydroascorbic acid + H2O + peptidylamidoglycolate  (cytosol)
   Genes: PAM

3610. 3-Hydroxyanthranilate:oxygen 3,4-oxidoreductase (decyclizing) (MAR04228), EC 1.13.11.6
   3-hydroxyanthranilate + O2 => 2-amino-3-carboxymuconate semialdehyde + H+  (cytosol)
   Genes: HAAO

3611. 2-Amino-3-carboxymuconate semialdehyde carboxy-lyase (MAR04231), EC 4.1.1.45
   2-amino-3-carboxymuconate semialdehyde + H+ => 2-aminomuconate semialdehyde + CO2  (cytosol)
   Genes: ACMSD

3612. MAR04232
   2-aminomuconate semialdehyde => H+ + H2O + picolinic acid  (cytosol)

3613. (reversible) (MAR04232_REV)
   H+ + H2O + picolinic acid => 2-aminomuconate semialdehyde  (cytosol)

3614. 2-Aminomuconate semialdehyde:NAD+ 6-oxidoreductase (MAR04233), EC 1.2.1.32
   2-aminomuconate semialdehyde + H2O + NAD+ => 2-aminomuconate + 2 H+ + NADH  (cytosol)

3615. MAR04235, EC 1.5.1.-
   2-aminomuconate + H2O + NADPH => 2-oxoadipate + NADP+ + NH3  (cytosol)

3616. MAR04250
   2-amino-3-carboxymuconate semialdehyde => H+ + H2O + quinolinate  (cytosol)

3617. MAR08091, EC 4.1.1.28
   3-hydroxy-L-kynurenine + H+ => 3-hydroxykynurenamine + CO2  (cytosol)
   Genes: DDC

3618. 3-Hydroxykynurenamine:oxygen oxidoreductase(deaminating)(flavin-containing) (MAR08092), EC 1.4.3.4
   3-hydroxykynurenamine + O2 => 4,8-dihydroxyquinoline + H+ + H2O2 + NH3  (cytosol)
   Genes: MAOB or MAOA

3619. dihydrofolate:NAD+ oxidoreductase (reversible) (MAR04654_REV), EC 1.5.1.3
   dihydrofolate + NAD+ => folate + NADH  (cytosol)
   Genes: DHFR2 or DHFR

3620. dihydrofolate:NAD+ oxidoreductase (MAR04654), EC 1.5.1.3
   folate + NADH => dihydrofolate + NAD+  (cytosol)
   Genes: DHFR2 or DHFR

3621. dihydrofolate:NADP+ oxidoreductase (reversible) (MAR04655_REV), EC 1.5.1.3
   dihydrofolate + NADP+ => folate + NADPH  (cytosol)
   Genes: DHFR2 or DHFR

3622. dihydrofolate:NADP+ oxidoreductase (MAR04655), EC 1.5.1.3
   folate + NADPH => dihydrofolate + NADP+  (cytosol)
   Genes: DHFR2 or DHFR

3623. MAR00177, EC 6.2.1.2
   ATP + CoA + nonanoic acid => AMP + nonanoyl-CoA + PPi  (cytosol)
   Genes: ACSM3 or ACSM2B or ACSM1 or ACSM5 or ACSM2A or ACSM4

3624. MAR06739, EC 2.1.1.6
   salsolinol-1-carboxylate + SAM => H+ + SAH + salsoline-1-carboxylate  (cytosol)
   Genes: COMT or LRRC51

3625. MAR06740, EC 4.1.1.28
   salsolinol-1-carboxylate => 1,2-dehydrosalsolinol + CO2 + 2 H+  (cytosol)
   Genes: DDC

3626. MAR06735, EC 2.1.1.6
   salsolinol + SAM => H+ + SAH + salsoline  (cytosol)
   Genes: COMT or LRRC51

3627. MAR06736, EC 2.1.1.6
   salsolinol + SAM => H+ + N-methylsalsolinol + SAH  (cytosol)
   Genes: COMT or LRRC51

3628. 5,6-dihydrothymine:NAD+ oxidoreductase (MAR04470), EC 1.3.1.2
   H+ + NADH + thymine => dihydrothymine + NAD+  (cytosol)
   Genes: DPYD

3629. (R)-5,6-dihydrothymine amidohydrolase (MAR04736), EC 3.5.2.2
   dihydrothymine + H2O => 3-ureidoisobutyrate + H+  (cytosol)
   Genes: DPYS

3630. (R)-3-ureidoisobutyrate amidohydrolase (MAR04819), EC 3.5.1.6
   3-ureidoisobutyrate + H+ + H2O => CO2 + D-3-amino-isobutanoate + NH3  (cytosol)
   Genes: UPB1

3631. 5,6-Dihydrothymine:NADP+ oxidoreductase (MAR04472), EC 1.3.1.2
   H+ + NADPH + thymine => dihydrothymine + NADP+  (cytosol)
   Genes: DPYD

3632. Deoxyadenosine:orthophosphate ribosyltransferase (reversible) (MAR04695_REV), EC 2.4.2.1, 2.4.2.4
   deoxyadenosine + Pi => 2-deoxy-D-ribose-1-phosphate + adenine  (cytosol)
   Genes: PNP

3633. 5-methylthio-5-deoxy-D-ribose-1-phosphate ketol-isomerase (MAR05385), EC 5.3.1.23
   methylthioribose-1p => S-methyl-5-thio-D-ribulose-1-phosphate  (cytosol)
   Genes: MRI1

3634. S-methyl-5-thio-D-ribulose-1-phosphate hydro-lyase (MAR05386), EC 4.2.1.109
   S-methyl-5-thio-D-ribulose-1-phosphate => 2,3-diketo-5-methylthiopentyl-1-phosphate + H2O  (cytosol)
   Genes: APIP

3635. 2, 3-Diketo-5-Methylthio-1-Phosphopentane Degradation Reaction (MAR00251)
   2,3-diketo-5-methylthiopentyl-1-phosphate + H2O + O2 => 4-methylthio-2-oxobutanoic acid + formate + 2 H+ + Pi  (cytosol)

3636. Acireductone Synthase (MAR05387), EC 3.1.3.77
   2,3-diketo-5-methylthiopentyl-1-phosphate + H2O => 1,2-dihydroxy-5-(methylthio)pent-1-en-3-one + Pi  (cytosol)
   Genes: ENOPH1

3637. 1,2-dihydroxy-5-(methylthio)pent-1-en-3-one:oxygen oxidoreductase (formate- and CO-forming) (MAR05388), EC 1.13.11.53
   1,2-dihydroxy-5-(methylthio)pent-1-en-3-one + O2 => 3-(methylthio)propionic acid + CO + formate + 2 H+  (cytosol)
   Genes: ADI1

3638. MAR03914, EC 1.14.13.30
   3-(methylthio)propionic acid => Acrylate + Methanethiol  (cytosol)

3639. (reversible) (MAR03914_REV), EC 1.14.13.30
   Acrylate + Methanethiol => 3-(methylthio)propionic acid  (cytosol)

3640. Acireductone Dixoygenase 1 (MAR05389), EC 1.13.11.54
   1,2-dihydroxy-5-(methylthio)pent-1-en-3-one + O2 => 4-methylthio-2-oxobutanoic acid + formate + 2 H+  (cytosol)
   Genes: ADI1

3641. O-phospho-L-serine phosphohydrolase (MAR03843), EC 3.1.3.3
   3-phosphoserine + H2O => Pi + serine  (cytosol)
   Genes: VPS29 or PSPH

3642. citrate hydroxymutase (reversible) (MAR04454_REV), EC 4.2.1.3
   isocitrate => citrate  (cytosol)
   Genes: ACO1

3643. acetyl-CoA:oxaloacetate C-acetyltransferase [(pro-S)-carboxymethyl-forming, ADP-phosphorylating] (MAR04149), EC 2.3.3.8
   ATP + citrate + CoA => acetyl-CoA + ADP + OAA + Pi  (cytosol)
   Genes: ACLY

3644. citrate hydroxymutase (MAR04454), EC 4.2.1.3
   citrate => isocitrate  (cytosol)
   Genes: ACO1

3645. (reversible) (MAR01097_REV), EC 1.1.1.141
   lipoxin A4 + NAD+ => 15-oxo-lipoxin A4 + H+ + NADH  (cytosol)
   Genes: HPGD

3646. MAR01097, EC 1.1.1.141
   15-oxo-lipoxin A4 + H+ + NADH => lipoxin A4 + NAD+  (cytosol)
   Genes: HPGD

3647. (reversible) (MAR01098_REV), EC 1.1.1.-
   15-oxo-lipoxin A4 + H+ + NADPH => 13,14-dihydro-15-oxo-lipoxin A4 + NADP+  (cytosol)
   Genes: HSD17B14 or HSD3B7 or DHRS2 or HTATIP2 or RDH10 or MDH1B or RDH12 or CBR4 or CTBP1 or RDH13 or BDH2 or HSD11B1L or SDR9C7 or SDR16C5 or HSD11B2 or SDR42E2 or SDR42E1 or WWOX or AKR1C1 or ADH5 or AKR1B10 or HSD17B11 or AKR1C4 or HSD17B8 or AKR1B15 or RDH14

3648. MAR01098, EC 1.1.1.-
   13,14-dihydro-15-oxo-lipoxin A4 + NADP+ => 15-oxo-lipoxin A4 + H+ + NADPH  (cytosol)
   Genes: HSD17B14 or HSD3B7 or DHRS2 or HTATIP2 or RDH10 or MDH1B or RDH12 or CBR4 or CTBP1 or RDH13 or BDH2 or HSD11B1L or SDR9C7 or SDR16C5 or HSD11B2 or SDR42E2 or SDR42E1 or WWOX or AKR1C1 or ADH5 or AKR1B10 or HSD17B11 or AKR1C4 or HSD17B8 or AKR1B15 or RDH14

3649. MAR01099, EC 1.1.1.141
   13,14-dihydro-15-oxo-lipoxin A4 + H+ + NADPH => 13,14-dihydro-lipoxin A4 + NADP+  (cytosol)
   Genes: HPGD

3650. (reversible) (MAR01099_REV), EC 1.1.1.141
   13,14-dihydro-lipoxin A4 + NADP+ => 13,14-dihydro-15-oxo-lipoxin A4 + H+ + NADPH  (cytosol)
   Genes: HPGD

3651. MAR01013, EC 1.13.11.34
   14,15-DiHETE + 2 H+ + O2 => H2O + lipoxin B4  (cytosol)
   Genes: ALOX5

3652. (reversible) (MAR00994_REV), EC 1.14.14.1
   11h-14,15-EETA + H2O => 11,14,15-THETA  (cytosol)
   Genes: CYP3A43 or CYP2D6 or CYP3A5 or CYP2C18 or CYP2E1 or CYP2J2 or CYP19A1 or CYP1B1 or CYP2C9 or CYP2C8 or CYP1A1 or CYP1A2 or CYP4B1 or CYP2U1 or CYP3A4 or CYP3A7 or CYP2C19 or CYP2S1 or CYP4F11 or CYP4Z1 or CYP4F12 or CYP4X1 or CYP4F8 or CYP2B6 or CYP2F1 or CYP2A13 or CYP2A7 or CYP2A6

3653. MAR00994, EC 1.14.14.1
   11,14,15-THETA => 11h-14,15-EETA + H2O  (cytosol)
   Genes: CYP3A43 or CYP2D6 or CYP3A5 or CYP2C18 or CYP2E1 or CYP2J2 or CYP19A1 or CYP1B1 or CYP2C9 or CYP2C8 or CYP1A1 or CYP1A2 or CYP4B1 or CYP2U1 or CYP3A4 or CYP3A7 or CYP2C19 or CYP2S1 or CYP4F11 or CYP4Z1 or CYP4F12 or CYP4X1 or CYP4F8 or CYP2B6 or CYP2F1 or CYP2A13 or CYP2A7 or CYP2A6